# Cardiolipin Biosynthesis CL(a-13:0/i-13:0/i-14:0/i-16:0) (SMP0045730, PW046636)

Organism: Homo sapiens
Category: Disease

## Description
Cardiolipin (CL) is an important component of the inner mitochondrial membrane where it constitutes about 20% of the total lipid composition. It is essential for the optimal function of numerous enzymes that are involved in mitochondrial energy metabolism. (Wikipedia) Cardiolipin biosynthesis occurs mainly in the mitochondria, but there also exists an alternative synthesis route for CDP-diacylglycerol that takes place in the endoplasmic reticulum. This second route may supplement this pathway. All membrane-localized enzymes are coloured dark green in the image. First, dihydroxyacetone phosphate (or glycerone phosphate) from glycolysis is used by the cytosolic enzyme glycerol-3-phosphate dehydrogenase [NAD(+)] to synthesize sn-glycerol 3-phosphate. Second, the mitochondrial outer membrane enzyme glycerol-3-phosphate acyltransferase esterifies an acyl-group to the sn-1 position of sn-glycerol 3-phosphate to form 1-acyl-sn-glycerol 3-phosphate (lysophosphatidic acid or LPA). Third, the enzyme 1-acyl-sn-glycerol-3-phosphate acyltransferase converts LPA into phosphatidic acid (PA or 1,2-diacyl-sn-glycerol 3-phosphate) by esterifying an acyl-group to the sn-2 position of the glycerol backbone. PA is then transferred to the inner mitochondrial membrane to continue cardiolipin synthesis. Fourth, magnesium-dependent phosphatidate cytidylyltransferase catalyzes the conversion of PA into CDP-diacylglycerol. Fifth, CDP-diacylglycerol--glycerol-3-phosphate 3-phosphatidyltransferase synthesizes phosphatidylglycerophosphate (PGP). Sixth, phosphatidylglycerophosphatase and protein-tyrosine phosphatase dephosphorylates PGP to form phosphatidylglycerol (PG). Last, cardiolipin synthase catalyzes the synthesis of cardiolipin by transferring a phosphatidyl group from a second CDP-diacylglycerol to PG. It requires a divalent metal cation cofactor. Newly synthesized cardiolipins undergo remodeling, a process carried out by the enzyme tafazzin. A mutated tafazzin gene disrupts this post-synthetic remodeling and causes Barth syndrome (BTHS), an X-linked human disease (PMID: 16973164). BTHS patients seem to lack acyl specificity and consequently, many potential cardiolipin species can exist (PMID: 16226238).

## Proteins
Phosphatidate cytidylyltransferase 2 (CDS2, O95674); Cardiolipin synthase (CRLS1, Q9UJA2); CDP-diacylglycerol--glycerol-3-phosphate 3-phosphatidyltransferase, mitochondrial (PGS1, Q32NB8); Glycerol-3-phosphate acyltransferase 1, mitochondrial (GPAM, Q9HCL2); Glycerol-3-phosphate dehydrogenase [NAD(+)], cytoplasmic (GPD1, P21695); Phosphatidylglycerophosphatase and protein-tyrosine phosphatase 1 (PTPMT1, Q8WUK0); 1-acyl-sn-glycerol-3-phosphate acyltransferase epsilon (AGPAT5, Q9NUQ2)

## Metabolites
Anteisotridecanoyl-CoA; CDP-DG(a-13:0/i-13:0); CDP-DG(i-14:0/i-16:0); CL(a-13:0/i-13:0/i-14:0/i-16:0); Coenzyme A; Cytidine monophosphate; Cytidine triphosphate; Dihydroxyacetone phosphate; Glycerol 3-phosphate; Hydrogen Ion; Isotridecanoyl-CoA; LPA(a-13:0/0:0); NAD; NADH; PA(a-13:0/i-13:0); PG(a-13:0/i-13:0); PGP(a-13:0/i-13:0); Phosphate; Pyrophosphate; Water

## Reactions and transport
1. NADH + Dihydroxyacetone phosphate + Hydrogen Ion => NAD + Glycerol 3-phosphate; catalyst: Glycerol-3-phosphate dehydrogenase [NAD(+)], cytoplasmic (GPD1)
2. Anteisotridecanoyl-CoA + Glycerol 3-phosphate => Coenzyme A + LPA(a-13:0/0:0); catalyst: Glycerol-3-phosphate acyltransferase 1, mitochondrial (GPAM)
3. LPA(a-13:0/0:0) + Isotridecanoyl-CoA => Coenzyme A + PA(a-13:0/i-13:0); catalyst: 1-acyl-sn-glycerol-3-phosphate acyltransferase epsilon (AGPAT5)
4. Cytidine triphosphate + PA(a-13:0/i-13:0) => CDP-DG(a-13:0/i-13:0) + Pyrophosphate; catalyst: Phosphatidate cytidylyltransferase 2 (CDS2); EC 2.7.7.41
5. CDP-DG(a-13:0/i-13:0) + Glycerol 3-phosphate => Cytidine monophosphate + PGP(a-13:0/i-13:0); catalyst: CDP-diacylglycerol--glycerol-3-phosphate 3-phosphatidyltransferase, mitochondrial (PGS1); EC 2.7.8.5
6. PGP(a-13:0/i-13:0) + Water => PG(a-13:0/i-13:0) + Phosphate; catalyst: Phosphatidylglycerophosphatase and protein-tyrosine phosphatase 1 (PTPMT1)
7. CDP-DG(i-14:0/i-16:0) + PG(a-13:0/i-13:0) => Cytidine monophosphate + CL(a-13:0/i-13:0/i-14:0/i-16:0); catalyst: Cardiolipin synthase (CRLS1)

## Linked pathways
Glycolysis via Dihydroxyacetone phosphate

## References
PMID 16678169, PMID 21173190, PMID 22409430, PMID 18238778, PMID 16460752, PMID 24549054, PMID 7772607, PMID 14702039, PMID 17974005